Lactobacillus dextrinicus DSM 20335 (Tjmoutinho/Lactobacillus): Retinol metabolism
Organism: Lapidilactobacillus dextrinicus DSM 20335
4 reactions and 3 genes.
The model file names no subsystems; reactions are grouped by the subsystem or pathway that their identifiers have in BiGG, VMH, KEGG or MetaCyc, so a group may be only a fragment of its pathway.

1. Palmitoyl-CoA:retinol O-acyltransferase (rxn01701_c), EC 2.3.1.76
   Palmitoyl-CoA + Retinol <=> CoA + Retinol palmitate  (cytosol)
   Genes: 1423738_._3_._peg_._1748

2. Acyl-CoA:retinol O-acyltransferase (rxn06160_c), EC 2.3.1.76
   Retinol + Acyl-CoA <=> CoA + H+ + Retinyl ester  (cytosol)
   Genes: 1423738_._3_._peg_._1748

3. Retinol:NAD+ oxidoreductase (rxn01530_c), EC 1.1.1.1, 1.1.1.105
   NAD + Retinol <=> NADH + H+ + Retinal  (cytosol)
   Genes: 1423738_._3_._peg_._1276 or 1423738_._3_._peg_._88

4. Palmitoyl-CoA:retinol O-acyltransferase (rxn11892_c), EC 2.3.1.76
   Palmitoyl-CoA + 11-cis-Retinol <=> CoA + 11-cis-Retinyl palmitate  (cytosol)
   Genes: 1423738_._3_._peg_._1748